Path2Models BMID000000142029: Glycosphingolipid biosynthesis - ganglio series
Organism: Shewanella baltica (strain OS678)
2 reactions and 2 genes.
The model assigns no subsystems; reactions are grouped by the KEGG pathway of their KEGG reaction, so a group may be only a fragment of its pathway. Arrows are two-way because the pipeline did not curate directions.

1. (N-Acetylneuraminyl)-galactosylglucosylceramide N-acetylgalactosaminyltransferase (MNXR56880_i), EC 2.4.1.165, 2.4.1.92
   H(+) + UDP + beta-D-GalNAc-(1->4)-[alpha-Neu5Ac-(2->3)]-beta-D-Gal-(1->4)-beta-D-Glc-(1<->1')-Cer <=> UDP-N-acetyl-alpha-D-galactosamine + alpha-N-acetylneuraminyl-(2->3)-alpha-D-galactosyl-(1->4)-beta-D-glucosyl-(1<->1)-ceramide  (intracellular)
   Genes: SBAL678_RS29370 [Sbal678_1205] or SBAL678_RS30660 [Sbal678_1467]

2. N-Acetyl-D-galactosaminyl-(N-acetylneuraminyl)-D-galactosyl-D- glucosylceramide N-acetylhexosaminohydrolase (MNXR59672_i), EC 3.2.1.52
   H2O + beta-D-GalNAc-(1->4)-[alpha-Neu5Ac-(2->3)]-beta-D-Gal-(1->4)-beta-D-Glc-(1<->1')-Cer <=> N-acetyl-D-galactosamine + alpha-N-acetylneuraminyl-(2->3)-alpha-D-galactosyl-(1->4)-beta-D-glucosyl-(1<->1)-ceramide  (intracellular)
   Genes: SBAL678_RS29370 [Sbal678_1205] or SBAL678_RS30660 [Sbal678_1467]